One subsystem of Bacteroides fragilis YCH46 (ModelSEED/ProjectNotebooks), a genome-scale metabolic model of Bacteroides fragilis YCH46: 17 reactions and 19 genes.
The model file names no subsystems; reactions are grouped by the subsystem or pathway that their identifiers have in BiGG, VMH, KEGG or MetaCyc, so a group may be only a fragment of its pathway.

reaction | equation | compartment | EC | gene rule | PMID
3-Phosphoserine:2-oxoglutarate aminotransferase | phosphoserine + 2-Oxoglutarate <=> L-Glutamate + 3-Phosphonooxypyruvate | cytosol | 2.6.1.52 | peg_1533 | -
3-Phospho-D-glycerate:NAD+ 2-oxidoreductase | NAD + 3-Phosphoglycerate <=> NADH + H+ + 3-Phosphonooxypyruvate | cytosol | 1.1.1.95 | peg_1579 | -
ATP:L-aspartate 4-phosphotransferase | H+ + ATP + L-Aspartate <=> ADP + 4-Phospho-L-aspartate | cytosol | 2.7.2.4 | peg_3359 or peg_49 or peg_664 | -
L-Aspartate-4-semialdehyde:NADP+ oxidoreductase (phosphorylating) | NADPH + 4-Phospho-L-aspartate => NADP + L-Aspartate4-semialdehyde + Phosphate | cytosol | 1.2.1.11 | peg_745 | -
L-Homoserine:NAD+ oxidoreductase | NAD + L-Homoserine <=> NADH + H+ + L-Aspartate4-semialdehyde | cytosol | 1.1.1.3 | peg_49 | -
L-Homoserine:NADP+ oxidoreductase | NADP + L-Homoserine <=> H+ + NADPH + L-Aspartate4-semialdehyde | cytosol | 1.1.1.3 | peg_49 | -
O-Phospho-L-homoserine phospho-lyase (adding water) | O-Phospho-L-homoserine + H2O => H+ + L-Threonine + Phosphate | cytosol | 4.2.3.1, 4.2.99.2 | peg_51 | -
L-Threonine acetaldehyde-lyase | L-Threonine <=> Glycine + Acetaldehyde | cytosol | 4.1.2.5 | peg_2125 | -
glycine:lipoylprotein oxidoreductase (decarboxylating and | Glycine + H+ + Lipoylprotein => S-Aminomethyldihydrolipoylprotein + CO2 | cytosol | 1.4.4.2 | peg_1585 | -
S-aminomethyldihydrolipoylprotein:(6S)-tetrahydrofolate | S-Aminomethyldihydrolipoylprotein + Tetrahydrofolate => 5-10-Methylenetetrahydrofolate + Dihydrolipolprotein + NH3 | cytosol | 2.1.2.10 | peg_1880 and peg_4352 | -
5,10-Methylenetetrahydrofolate:glycine hydroxymethyltransferase | H2O + Glycine + 5-10-Methylenetetrahydrofolate <=> Tetrahydrofolate + L-Serine | cytosol | 2.1.2.1 | peg_1860 | -
L-serine ammonia-lyase | L-Serine => Pyruvate + NH3 | cytosol | 4.2.1.13, 4.3.1.17, 4.3.1.19 | peg_1646 | -
L-Serine hydro-lyase (adding indoleglycerol-phosphate) | L-Serine + Indoleglycerol phosphate <=> L-Tryptophan + Glyceraldehyde3-phosphate + H2O | cytosol | 4.2.1.20 | peg_2764 and peg_2758 | -
dihydrolipoylprotein:NAD+ oxidoreductase | NAD + Dihydrolipolprotein <=> NADH + H+ + Lipoylprotein | cytosol | 1.8.1.4 | peg_4352 or peg_1585 or peg_952 | -
Succinyl-CoA:glycine C-succinyl-transferase(decarboxylating) | Glycine + Acetyl-CoA <=> CoA + L-2-Amino-acetoacetate | cytosol | 2.3.1.29 | peg_3213 | -
L-Threonine:NAD+ oxidoreductase | NAD + L-Threonine <=> NADH + H+ + L-2-Amino-acetoacetate | cytosol | 1.1.1.103 | peg_3212 | -
L-O-Phosphoserine phosphohydrolase | H2O + phosphoserine => H+ + L-Serine + Phosphate | cytosol | 3.1.3.3 | peg_2074 | -

Subsystem: Glycine, serine and threonine metabolism